Organism: Saccharomyces cerevisiae S288C
Source: YMDB

Reactions of these enzymes among the pathway's metabolites
1. PA(10:0/12:0) + Hydrogen Ion + Cytidine triphosphate => Pyrophosphate + CDP-DG(10:0/12:0); enzyme: Phosphatidate cytidylyltransferase (CDS1), Phosphatidate cytidylyltransferase, mitochondrial (TAM41)
2. CDP-DG(10:0/12:0) + Glycerol 3-phosphate => PGP(16:0/16:0) + Hydrogen Ion + Cytidine monophosphate; enzyme: CDP-diacylglycerol--glycerol-3-phosphate 3-phosphatidyltransferase (PGS1)
3. PGP(16:0/16:0) + water => phosphate + PG(16:0/16:0); enzyme: Phosphatidylglycerophosphatase GEP4, mitochondrial (GEP4)
4. PG(16:0/16:0) + CDP-DG(20:0/22:1(9Z)) => Cytidine monophosphate + Hydrogen Ion + CL(10:0/12:0/20:0/22:1(9Z)); enzyme: Cardiolipin synthase (CRD1)
5. CL(10:0/12:0/20:0/22:1(9Z)) => 1-MLCL(0:0/10:0/12:0/20:0); enzyme: Cld1p (N1P9W4)
6. 2-MLCL(10:0/12:0/20:0/0:0) => CL(10:0/12:0/20:0/22:1(9Z)); enzyme: Taz1p (N1NWI7)

Proteins
Probable 1-acyl-sn-glycerol-3-phosphate acyltransferase (SLC1, YDL052C, P33333); Glycerol-3-phosphate O-acyltransferase 1 (GPT1, YBL011W, P32784); Glycerol-3-phosphate O-acyltransferase 2 (GPT2, YKR067W, P36148); Lysophospholipid acyltransferase (ALE1, YOR175C, Q08548); CDP-diacylglycerol--glycerol-3-phosphate 3-phosphatidyltransferase (PGS1, YCL004W, P25578); Phosphatidate cytidylyltransferase (CDS1, YBR029C, P38221); Cardiolipin synthase (CRD1, YDL142C, Q07560); Lipase 5 (TGL5, YOR081C, Q12043); Lipase 4 (TGL4, YKR089C, P36165); Phosphatidylglycerophosphatase GEP4, mitochondrial (GEP4, YHR100C, P38812); Taz1p (N1NWI7); Cld1p (N1P9W4); Mitochondrial distribution and morphology protein 35 (MDM35, YKL053C-A, O60200); Mitochondrial distribution and morphology protein 10 (MDM10, YAL010C, P18409); Maintenance of mitochondrial morphology protein 1 (MMM1, YLL006W, P41800); Mitochondrial distribution and morphology protein 34 (MDM34, YGL219C, P53083); Phosphatidate cytidylyltransferase, mitochondrial (TAM41, YGR046W, P53230); Protein UPS1, mitochondrial (UPS1, YLR193C, Q05776); Lysophosphatidic acid:oleoyl-CoA acyltransferase 1 (LOA1, YPR139C, Q06508); Mitochondrial distribution and morphology protein 12 (MDM12, YOL009C, Q92328)

Metabolites
Coenzyme A; Glycerol 3-phosphate; Pyrophosphate; LPA(16:0/0:0); Cytidine triphosphate; Palmityl-CoA; Dihydroxyacetone phosphate; Cytidine monophosphate; NADPH; NADP; hexadec-2-enoyl-CoA; palmitoyl-CoA; hydron; water; phosphate; PA(16:0/16:1(9Z)); CL(10:0/12:0/20:0/22:1(9Z)); 1-MLCL(0:0/10:0/12:0/20:0); 2-MLCL(10:0/12:0/20:0/0:0); CDP-DG(10:0/12:0); CDP-DG(20:0/22:1(9Z)); PA(10:0/12:0); PGP(16:0/16:0); PG(16:0/16:0); Glycerone phosphate

Pathway: Cardiolipin Biosynthesis CL(10:0/12:0/20:0/22:1(9Z)) (PW003901)